ecModel (SysBioChalmers/EnzymeConstrained_humanModels): Androgen metabolism
Organism: Homo sapiens
49 reactions and 14 genes.

reaction | equation | compartment | EC | gene rule | PMID
(No1) | H+ [cytosol] + NADPH [cytosol] + O2 [cytosol] + pregnenolone [cytosol] + 0.0003268 prot_P05093 [extracellular] → 17alpha-hydroxypregnenolone [cytosol] + H2O [cytosol] + NADP+ [cytosol] | several | - | CYP17A1 | -
(No1) | 17alpha-hydroxypregnenolone [cytosol] + PAPS [cytosol] + 0.021368 prot_O00204 [extracellular] → 17alpha-hydroxypregnenolone sulfate [cytosol] + H+ [cytosol] + PAP [cytosol] | several | - | SULT2B1 | -
(No1) | PAPS [cytosol] + pregnenolone [cytosol] + 0.021368 prot_O00204 [extracellular] → H+ [cytosol] + PAP [cytosol] + pregnenolone sulfate [cytosol] | several | - | SULT2B1 | -
(arm) | 4-androstene-3,17-dione + H+ + NADPH → pmet_HMR_1973 | cytosol | - | HSD17B2 or HSD17B7 or HSD17B12 or AKR1C3 or HSD17B11 or HSD17B8 | -
(No1) | 4.7893e-05 prot_P37059 [extracellular] + pmet_HMR_1973 [cytosol] → NADP+ [cytosol] + testosterone [cytosol] | several | - | HSD17B2 | -
(arm) | H+ + NADPH + testosterone → pmet_HMR_1976 | cytosol | - | SRD5A3 or SRD5A1 or SRD5A2 | -
(No1) | 5.6632e-07 prot_Q9H8P0 [extracellular] + pmet_HMR_1976 [cytosol] → 5-alpha-dihydrotestosterone [cytosol] + NADP+ [cytosol] | several | - | SRD5A3 | -
(No1) | 5-alpha-dihydrotestosterone [cytosol] + H+ [cytosol] + NADPH [cytosol] + 0.0036075 prot_P17516 [extracellular] → 5alpha-androstane-3alpha,17beta-diol [cytosol] + NADP+ [cytosol] | several | - | AKR1C4 | -
(reversible) (No1) | 5alpha-androstane-3alpha,17beta-diol [cytosol] + NADP+ [cytosol] + 1.1067e-06 prot_P17516 [extracellular] → 5-alpha-dihydrotestosterone [cytosol] + H+ [cytosol] + NADPH [cytosol] | several | - | AKR1C4 | -
(No2) | 5.6632e-07 prot_P18405 [extracellular] + pmet_HMR_1976 [cytosol] → 5-alpha-dihydrotestosterone [cytosol] + NADP+ [cytosol] | several | - | SRD5A1 | -
(No3) | 5.6632e-07 prot_P31213 [extracellular] + pmet_HMR_1976 [cytosol] → 5-alpha-dihydrotestosterone [cytosol] + NADP+ [cytosol] | several | - | SRD5A2 | -
(No2) | 0.00038052 prot_P56937 [extracellular] + pmet_HMR_1973 [cytosol] → NADP+ [cytosol] + testosterone [cytosol] | several | - | HSD17B7 | -
(No3) | 4.7893e-05 prot_Q53GQ0 [extracellular] + pmet_HMR_1973 [cytosol] → NADP+ [cytosol] + testosterone [cytosol] | several | - | HSD17B12 | -
(No4) | 0.0036075 prot_P42330 [extracellular] + pmet_HMR_1973 [cytosol] → NADP+ [cytosol] + testosterone [cytosol] | several | - | AKR1C3 | -
(No5) | 4.7893e-05 prot_Q8NBQ5 [extracellular] + pmet_HMR_1973 [cytosol] → NADP+ [cytosol] + testosterone [cytosol] | several | - | HSD17B11 | -
(No6) | 4.7893e-05 prot_Q92506 [extracellular] + pmet_HMR_1973 [cytosol] → NADP+ [cytosol] + testosterone [cytosol] | several | - | HSD17B8 | -
(arm) | 4-androstene-3,17-dione + H+ + NADPH → pmet_HMR_1974 | endoplasmic reticulum | - | HSD17B2 or HSD17B7 or HSD17B12 or AKR1C3 or HSD17B11 or HSD17B8 | -
(No1) | 4.7893e-05 prot_P37059 [extracellular] + pmet_HMR_1974 [endoplasmic reticulum] → NADP+ [endoplasmic reticulum] + testosterone [endoplasmic reticulum] | several | - | HSD17B2 | -
(arm) | H+ + NADPH + testosterone → pmet_HMR_1977 | endoplasmic reticulum | - | SRD5A3 or SRD5A1 or SRD5A2 | -
(No1) | 5.6632e-07 prot_Q9H8P0 [extracellular] + pmet_HMR_1977 [endoplasmic reticulum] → 5-alpha-dihydrotestosterone [endoplasmic reticulum] + NADP+ [endoplasmic reticulum] | several | - | SRD5A3 | -
(No2) | 5.6632e-07 prot_P18405 [extracellular] + pmet_HMR_1977 [endoplasmic reticulum] → 5-alpha-dihydrotestosterone [endoplasmic reticulum] + NADP+ [endoplasmic reticulum] | several | - | SRD5A1 | -
(No3) | 5.6632e-07 prot_P31213 [extracellular] + pmet_HMR_1977 [endoplasmic reticulum] → 5-alpha-dihydrotestosterone [endoplasmic reticulum] + NADP+ [endoplasmic reticulum] | several | - | SRD5A2 | -
(No2) | 0.00038052 prot_P56937 [extracellular] + pmet_HMR_1974 [endoplasmic reticulum] → NADP+ [endoplasmic reticulum] + testosterone [endoplasmic reticulum] | several | - | HSD17B7 | -
(No3) | 4.7893e-05 prot_Q53GQ0 [extracellular] + pmet_HMR_1974 [endoplasmic reticulum] → NADP+ [endoplasmic reticulum] + testosterone [endoplasmic reticulum] | several | - | HSD17B12 | -
(No4) | 0.0036075 prot_P42330 [extracellular] + pmet_HMR_1974 [endoplasmic reticulum] → NADP+ [endoplasmic reticulum] + testosterone [endoplasmic reticulum] | several | - | AKR1C3 | -
(No5) | 4.7893e-05 prot_Q8NBQ5 [extracellular] + pmet_HMR_1974 [endoplasmic reticulum] → NADP+ [endoplasmic reticulum] + testosterone [endoplasmic reticulum] | several | - | HSD17B11 | -
(No6) | 4.7893e-05 prot_Q92506 [extracellular] + pmet_HMR_1974 [endoplasmic reticulum] → NADP+ [endoplasmic reticulum] + testosterone [endoplasmic reticulum] | several | - | HSD17B8 | -
(No1) | 4-androstene-3,17-dione [cytosol] + H+ [cytosol] + NADPH [cytosol] + 0.0027778 prot_P51857 [extracellular] → 5alpha-androstane-3,17-dione [cytosol] + NADP+ [cytosol] | several | - | AKR1D1 | -
(arm) | 5alpha-androstane-3,17-dione + H+ + NADH → pmet_HMR_2016 | cytosol | - | AKR1C1 or AKR1C3 | -
(No1) | 0.00047483 prot_Q04828 [extracellular] + pmet_HMR_2016 [cytosol] → androsterone [cytosol] + NAD+ [cytosol] | several | - | AKR1C1 | -
(No2) | 5.4466e-07 prot_P42330 [extracellular] + pmet_HMR_2016 [cytosol] → androsterone [cytosol] + NAD+ [cytosol] | several | - | AKR1C3 | -
(arm) | 5alpha-androstane-3,17-dione + H+ + NADPH → pmet_HMR_2018 | cytosol | - | AKR1C1 or AKR1C3 | -
(No1) | 0.00019425 prot_Q04828 [extracellular] + pmet_HMR_2018 [cytosol] → androsterone [cytosol] + NADP+ [cytosol] | several | - | AKR1C1 | -
(No2) | 1.5518e-06 prot_P42330 [extracellular] + pmet_HMR_2018 [cytosol] → androsterone [cytosol] + NADP+ [cytosol] | several | - | AKR1C3 | -
(reversible) (No1) | 5alpha-androstane-3,17-dione [cytosol] + NADP+ [cytosol] + 0.0014245 prot_P51857 [extracellular] → 4-androstene-3,17-dione [cytosol] + H+ [cytosol] + NADPH [cytosol] | several | - | AKR1D1 | -
(arm) | 4-androstene-3,17-dione + H+ + NADPH → pmet_HMR_2015 | endoplasmic reticulum | - | SRD5A3 or SRD5A1 or SRD5A2 | -
(No1) | 5.6632e-07 prot_Q9H8P0 [extracellular] + pmet_HMR_2015 [endoplasmic reticulum] → 5alpha-androstane-3,17-dione [endoplasmic reticulum] + NADP+ [endoplasmic reticulum] | several | - | SRD5A3 | -
(arm) | 5alpha-androstane-3,17-dione + H+ + NADH → pmet_HMR_2017 | endoplasmic reticulum | - | AKR1C1 or AKR1C3 | -
(No1) | 0.00047483 prot_Q04828 [extracellular] + pmet_HMR_2017 [endoplasmic reticulum] → androsterone [endoplasmic reticulum] + NAD+ [endoplasmic reticulum] | several | - | AKR1C1 | -
(No2) | 5.4466e-07 prot_P42330 [extracellular] + pmet_HMR_2017 [endoplasmic reticulum] → androsterone [endoplasmic reticulum] + NAD+ [endoplasmic reticulum] | several | - | AKR1C3 | -
(arm) | 5alpha-androstane-3,17-dione + H+ + NADPH → pmet_HMR_2019 | endoplasmic reticulum | - | AKR1C1 or AKR1C3 | -
(No1) | 0.00019425 prot_Q04828 [extracellular] + pmet_HMR_2019 [endoplasmic reticulum] → androsterone [endoplasmic reticulum] + NADP+ [endoplasmic reticulum] | several | - | AKR1C1 | -
(No2) | 1.5518e-06 prot_P42330 [extracellular] + pmet_HMR_2019 [endoplasmic reticulum] → androsterone [endoplasmic reticulum] + NADP+ [endoplasmic reticulum] | several | - | AKR1C3 | -
(reversible) (arm) | 5alpha-androstane-3,17-dione + NADP+ → pmet_HMR_2015_REV | endoplasmic reticulum | - | SRD5A3 or SRD5A1 or SRD5A2 | -
(reversible) (No1) | 5.6632e-07 prot_Q9H8P0 [extracellular] + pmet_HMR_2015_REV [endoplasmic reticulum] → 4-androstene-3,17-dione [endoplasmic reticulum] + H+ [endoplasmic reticulum] + NADPH [endoplasmic reticulum] | several | - | SRD5A3 | -
(reversible) (No2) | 5.6632e-07 prot_P18405 [extracellular] + pmet_HMR_2015_REV [endoplasmic reticulum] → 4-androstene-3,17-dione [endoplasmic reticulum] + H+ [endoplasmic reticulum] + NADPH [endoplasmic reticulum] | several | - | SRD5A1 | -
(reversible) (No3) | 5.6632e-07 prot_P31213 [extracellular] + pmet_HMR_2015_REV [endoplasmic reticulum] → 4-androstene-3,17-dione [endoplasmic reticulum] + H+ [endoplasmic reticulum] + NADPH [endoplasmic reticulum] | several | - | SRD5A2 | -
(No2) | 5.6632e-07 prot_P18405 [extracellular] + pmet_HMR_2015 [endoplasmic reticulum] → 5alpha-androstane-3,17-dione [endoplasmic reticulum] + NADP+ [endoplasmic reticulum] | several | - | SRD5A1 | -
(No3) | 5.6632e-07 prot_P31213 [extracellular] + pmet_HMR_2015 [endoplasmic reticulum] → 5alpha-androstane-3,17-dione [endoplasmic reticulum] + NADP+ [endoplasmic reticulum] | several | - | SRD5A2 | -